Valine, leucine and isoleucine degradation in an organism or community that the file does not name
Subsystem of AAA027L06 (joshamilton/Hamilton_acI_2017), a genome-scale metabolic model of an organism or community that the file does not name. It holds 9 reactions and 7 genes.
The model file names no subsystems; reactions are grouped by the subsystem or pathway that their identifiers have in BiGG, VMH, KEGG or MetaCyc, so a group may be only a fragment of its pathway.

1. (S)-3-Hydroxyisobutyryl-CoA hydro-lyase, EC 4.2.1.17
   Methacrylyl-CoA <-> (S)-3-Hydroxyisobutyryl-CoA  (cytosol)
   Genes: AAA027L06_CDS_2233 or AAA027L06_CDS_1989 or AAA027L06_CDS_1992

2. L-Leucine:2-oxoglutarate aminotransferase, EC 2.6.1.42, 2.6.1.6, 2.6.1.67
   L-Leucine <-> 4MOP  (cytosol)
   Genes: AAA027L06_CDS_1587

3. 3-methylbutanoyl-CoA:enzyme N6-(dihydrolipoyl)lysine, EC 2.3.1.168
   Dihydrolipoamide + Isovaleryl-CoA <-> S-(3-Methylbutanoyl)-dihydrolipoamide-E  (cytosol)
   Genes: AAA027L06_CDS_2355 or AAA027L06_CDS_2217

4. L-Isoleucine:2-oxoglutarate aminotransferase, EC 2.6.1.42
   L-Isoleucine <-> 3MOP  (cytosol)
   Genes: AAA027L06_CDS_1587

5. Propanoyl-CoA:acetyl-CoA C-acyltransferase, EC 2.3.1.16, 2.3.1.9
   Propionyl-CoA <-> 2-Methylacetoacetyl-CoA  (cytosol)
   Genes: AAA027L06_CDS_2048

6. L-Valine:2-oxoglutarate aminotransferase, EC 2.6.1.42, 2.6.1.6
   L-Valine <-> 3-Methyl-2-oxobutanoate  (cytosol)
   Genes: AAA027L06_CDS_1587

7. (S)-2-methylbutanoyl-CoA:enzyme N6-(dihydrolipoyl)lysine, EC 2.3.1.168
   Dihydrolipoamide + 2-Methylbutyryl-CoA <-> S-(2-Methylbutanoyl)-dihydrolipoamide-E  (cytosol)
   Genes: AAA027L06_CDS_2355 or AAA027L06_CDS_2217

8. (2S,3S)-3-Hydroxy-2-methylbutanoyl-CoA hydro-liase, EC 4.2.1.17
   2-methyl-3-hydroxy-butyryl-CoA <-> Tiglyl-CoA  (cytosol)
   Genes: AAA027L06_CDS_2233 or AAA027L06_CDS_1989 or AAA027L06_CDS_1992

9. 2-methylpropanoyl-CoA:enzyme N6-(dihydrolipoyl)lysine, EC 2.3.1.168
   Dihydrolipoamide + Isobutyryl-CoA <-> S-(2-Methylpropionyl)-dihydrolipoamide  (cytosol)
   Genes: AAA027L06_CDS_2355 or AAA027L06_CDS_2217

Genes: AAA027L06_CDS_2233, AAA027L06_CDS_1989, AAA027L06_CDS_1992, AAA027L06_CDS_1587, AAA027L06_CDS_2355, AAA027L06_CDS_2217, AAA027L06_CDS_2048